Alanine, aspartate and glutamate metabolism in Lacticaseibacillus paracasei subsp. paracasei ATCC 25302 = DSM 5622 = JCM 8130
Subsystem of Lactobacillus paracasei subsp. paracasei DSM 5622 (Tjmoutinho/Lactobacillus), a genome-scale metabolic model of Lacticaseibacillus paracasei subsp. paracasei ATCC 25302 = DSM 5622 = JCM 8130. It holds 13 reactions and 14 genes.
The model file names no subsystems; reactions are grouped by the subsystem or pathway that their identifiers have in BiGG, VMH, KEGG or MetaCyc, so a group may be only a fragment of its pathway.

1. Succinate-semialdehyde:NADP+ oxidoreductase (rxn00509_c), EC 1.2.1.16, 1.2.1.79
   H2O + NADP + 4-Oxobutanoate => NADPH + Succinate + 2 H+  (cytosol)
   Genes: 1423829_._3_._peg_._2250

2. N-Acetyl-L-aspartate amidohydrolase (rxn00345_c), EC 3.5.1.15
   H2O + N-Acetyl-L-aspartate <=> Acetate + L-Aspartate  (cytosol)
   Genes: 1423829_._3_._peg_._2156

3. L-Aspartate:2-oxoglutarate aminotransferase (rxn00260_c), EC 2.6.1.1
   2-Oxoglutarate + L-Aspartate <=> L-Glutamate + Oxaloacetate  (cytosol)
   Genes: 1423829_._3_._peg_._2345 or 1423829_._3_._peg_._965

4. L-Glutamate:ammonia ligase (ADP-forming) (rxn00187_c), EC 6.3.1.2
   ATP + NH3 + L-Glutamate => ADP + Phosphate + L-Glutamine + H+  (cytosol)
   Genes: 1423829_._3_._peg_._177

5. L-Glutamate:NADP+ oxidoreductase (transaminating) (rxn00085_c), EC 1.4.1.13
   NADP + 2 L-Glutamate <=> NADPH + 2-Oxoglutarate + L-Glutamine + H+  (cytosol)
   Genes: 1423829_._3_._peg_._1005 and 1423829_._3_._peg_._1006

6. L-Glutamate:NADP+ oxidoreductase (deaminating) (rxn00184_c), EC 1.4.1.3, 1.4.1.4
   H2O + NADP + L-Glutamate <=> NADPH + NH3 + 2-Oxoglutarate + H+  (cytosol)
   Genes: 1423829_._3_._peg_._905

7. L-Citrulline:L-aspartate ligase (AMP-forming) (rxn01434_c), EC 6.3.4.5
   ATP + L-Aspartate + Citrulline <=> PPi + AMP + 2 H+ + L-Argininosuccinate  (cytosol)
   Genes: 1423829_._3_._peg_._2966

8. 2-(Nomega-L-arginino)succinate arginine-lyase (fumarate-forming) (rxn00802_c), EC 4.3.2.1
   L-Argininosuccinate <=> L-Arginine + Fumarate  (cytosol)
   Genes: 1423829_._3_._peg_._2965

9. L-Aspartate ammonia-lyase (rxn00347_c), EC 3.5.1.38, 4.3.1.1
   L-Aspartate <=> NH3 + Fumarate  (cytosol)
   Genes: 1423829_._3_._peg_._2583

10. Succinate-semialdehyde:NAD+ oxidoreductase (rxn00508_c), EC 1.2.1.16, 1.2.1.24
   H2O + NAD + 4-Oxobutanoate => NADH + Succinate + 2 H+  (cytosol)
   Genes: 1423829_._3_._peg_._2250

11. Carbon-dioxide:ammonia ligase (ADP-forming,carbamate-phosphorylating) (rxn00113_c), EC 6.3.4.16, 6.3.4.16-
   H2O + 2 ATP + CO2 + NH3 <=> 2 ADP + Phosphate + 3 H+ + Carbamoylphosphate  (cytosol)
   Genes: 1423829_._3_._peg_._1023

12. L-Alanine:NAD+ oxidoreductase (deaminating) (rxn00278_c), EC 1.4.1.1
   H2O + NAD + L-Alanine <=> NADH + NH3 + Pyruvate + H+  (cytosol)
   Genes: 1423829_._3_._peg_._1271

13. L-Asparagine amidohydrolase (rxn00342_c), EC 3.5.1.1, 3.5.1.38
   H2O + L-Asparagine => NH3 + L-Aspartate  (cytosol)
   Genes: 1423829_._3_._peg_._1792

Genes: 1423829_._3_._peg_._2250, 1423829_._3_._peg_._2965, 1423829_._3_._peg_._2156, 1423829_._3_._peg_._177, 1423829_._3_._peg_._1023, 1423829_._3_._peg_._905, 1423829_._3_._peg_._1271, 1423829_._3_._peg_._2345, 1423829_._3_._peg_._965, 1423829_._3_._peg_._2966, 1423829_._3_._peg_._1005, 1423829_._3_._peg_._1006, 1423829_._3_._peg_._1792, 1423829_._3_._peg_._2583